Drug metabolism - cytochrome P450 in Lactobacillus johnsonii NCC 533
Subsystem of Lactobacillus johnsonii NCC 533 (Tjmoutinho/Lactobacillus), a genome-scale metabolic model of Lactobacillus johnsonii NCC 533. It holds 3 reactions and 2 genes.
The model file names no subsystems; reactions are grouped by the subsystem or pathway that their identifiers have in BiGG, VMH, KEGG or MetaCyc, so a group may be only a fragment of its pathway.

- NAD + 4-Hydroxy-5-phenyltetrahydro-1,3-oxazin-2-one <-> NADH + H+ + 5-Phenyl-1,3-oxazinane-2,4-dione in the cytosol. 4-hydroxy-5-phenyltetrahydro-1,3-oxazin-2-one:NAD+ oxidoreductase (EC 1.1.1.1), encoded by 257314_._6_._peg_._1591 or 257314_._6_._peg_._984.
- NADH + H+ + Aldophosphamide <-> NAD + Alcophosphamide in the cytosol. alcophosphamide:NAD+ oxidoreductase (EC 1.1.1.1), encoded by 257314_._6_._peg_._1591 or 257314_._6_._peg_._984.
- NAD + 2-Phenyl-1,3-propanediol monocarbamate <-> NADH + H+ + 3-Carbamoyl-2-phenylpropionaldehyde in the cytosol. 2-phenyl-1,3-propanediol monocarbamate:NAD+ oxidoreductase (EC 1.1.1.1), encoded by 257314_._6_._peg_._1591 or 257314_._6_._peg_._984.